AGORA2 Staphylococcus aureus subsp aureus H19: Squalene and cholesterol synthesis
Organism: Staphylococcus aureus subsp aureus H19
5 reactions and 5 genes.

1. Hydroxymethylglutaryl CoA synthase, EC 2.3.3.10
   CoA + H+ + Hydroxymethylglutaryl-CoA ⇌ Acetoacetyl-CoA + Acetyl-CoA + H2O  (cytosol)
   Genes: SAUG_RS07740

2. Mevalonate Kinase (ATP) Cytosol
   ATP + (R)-mevalonate → (R)-5-phosphonatomevalonate(3-) + ADP + H+  (cytosol)
   Genes: SAUG_RS11315

3. Phosphomevalonate Kinase, Cytosol
   (R)-5-phosphonatomevalonate(3-) + ATP → (R)-5-Diphosphomevalonate + ADP  (cytosol)
   Genes: SAUG_RS11325

4. Diphosphomevalonate Decarboxylase, Cytosol
   (R)-5-Diphosphomevalonate + ATP → ADP + CO2 + Isopentenyl diphosphate + phosphate  (cytosol)
   Genes: SAUG_RS11320

5. Isopentenyl-Diphosphate D-Isomerase, EC 5.3.3.2
   Isopentenyl diphosphate ⇌ Dimethylallyl diphosphate  (cytosol)
   Genes: SAUG_RS06695